Staphylococcus aureus subsp. aureus N315_GCF_000009645.1.seed (wupeng1998/PEAR), a genome-scale metabolic model of Staphylococcus aureus subsp. aureus N315: subsystems with one or two reactions
The model file names no subsystems; reactions are grouped by the subsystem or pathway that their identifiers have in BiGG, VMH, KEGG or MetaCyc, so a group may be only a fragment of its pathway.

Biosynthesis of siderophore group nonribosomal peptides
- H2O + Isochorismate -> Pyruvate + 2,3-Dihydroxy-2,3-dihydrobenzoate in the cytosol. Isochorismate pyruvate-hydrolase (EC 3.3.2.1), encoded by WP_000088195.1.

Starch and sucrose metabolism
- H2O + Maltose -> 2 D-Glucose in the cytosol. maltose glucohydrolase (EC 3.2.1.20), encoded by WP_001041915.1.
- H2O + Trehalose 6-phosphate <-> D-Glucose + D-glucose-6-phosphate in the cytosol. alpha,alpha-Trehalose-6-phosphate phosphoglucohydrolase (EC 3.2.1.122, 3.2.1.93), encoded by WP_000031490.1.

Lysine degradation
- L-Lysine + H+ -> CO2 + Cadaverine in the cytosol. L-lysine carboxy-lyase (cadaverine-forming) (EC 4.1.1.18), encoded by WP_000812829.1.
- 2-Oxo-6-aminocaproate -> H2O + H+ + delta1-Piperideine-2-carboxylate in the cytosol. 6-Amino-2-oxohexanoate cyclation, no gene assigned.

S-adenosyl-L-methionine cycle I
- S-Ribosylhomocysteine -> Homocysteine + 4-5-dihydroxy-2-3-pentanedione in the cytosol. S-ribosylhomocysteine lyase (EC 4.4.1.21), encoded by WP_000164421.1.

glycerol-3-phosphate to cytochrome bo oxidase electron transfer
- Glycerol-3-phosphate + Ubiquinone-8 -> Glycerone-phosphate + Ubiquinol-8 in the cytosol. sn-glycerol 3-phosphate:ubiquinone-8 oxidoreductase (EC 1.1.5.3, 1.1.99.5), encoded by WP_001218596.1.
- Glycerol-3-phosphate + 2-Demethylmenaquinone 8 -> Glycerone-phosphate + 2-Demethylmenaquinol 8 in the cytosol. anaerobic glycerol-3-phosphate dehydrogenase (EC 1.1.5.3, 1.1.99.5), encoded by WP_001218596.1.

(aminomethyl)phosphonate degradation
- H2O + PPi -> 2 Phosphate + H+ in the cytosol. diphosphate phosphohydrolase (EC 3.6.1.1), encoded by WP_001140871.1.

Taurine and hypotaurine metabolism
- ATP + Acetate <-> ADP + Acetylphosphate in the cytosol. ATP:acetate phosphotransferase (EC 2.7.2.1, 2.7.2.15), encoded by WP_000040063.1.
- Phosphate + Acetyl-CoA <-> CoA + Acetylphosphate in the cytosol. acetyl-CoA:phosphate acetyltransferase (EC 2.3.1.8), encoded by WP_000774281.1.

Inositol phosphate metabolism
- H2O + Inositol 1-phosphate -> Phosphate + L-Inositol in the cytosol. 1D-myo-Inositol 1-phosphate phosphohydrolase (EC 3.1.3.25), encoded by WP_001240318.1.
- H2O + Inositol 4-phosphate -> Phosphate + L-Inositol in the cytosol. 1D-myo-Inositol 4-phosphate phosphohydrolase (EC 3.1.3.25), encoded by WP_001240318.1.

poly(ribitol phosphate) wall teichoic acid biosynthesis I (B. subtilis)
- UDP-N-acetyl-D-mannosamine + Undecaprenyl diphospho N-acetyl-glucosamine <-> UDP + N-Acetyl-beta-D-mannosaminyl-1,4-N-acetyl-D- glucosaminyldiphosphoundecaprenol in the cytosol. UDP-N-acetyl-D-mannosamine:N-acetyl-beta-D-glucosaminyldiphosphoundecaprenol beta-1,4-N-acetylmannosaminyltransferase (EC 2.4.1.187), encoded by WP_000215388.1.

Cyanoamino acid metabolism
- L-Glutamate + L-3-Cyanoalanine <-> H2O + gamma-Glutamyl-beta-cyanoalanine in the cytosol. (5-Glutamyl)-peptide:amino-acid 5-glutamyltransferase (EC 2.3.2.2), encoded by WP_000236427.1.

L-lysine biosynthesis I
- Pyruvate + L-Aspartate4-semialdehyde -> 2 H2O + H+ + Dihydrodipicolinate in the cytosol. L-Aspartate-4-semialdehyde hydro-lyase (adding pyruvate and cyclizing) (EC 4.2.1.52), encoded by WP_000149278.1.

glycerol degradation I
- Glycerol [cytosol] <-> Glycerol [extracellular]. glycerol transport in/out via diffusion reversible, encoded by WP_001103743.1.

Aminobenzoate degradation
- H2O + Benzamide -> NH3 + Benzoate in the cytosol. Acylamide aminohydrolase (EC 3.5.1.4), encoded by WP_000867951.1.
- H2O + 4-Nitrophenyl phosphate -> Phosphate + PNP in the cytosol. 4-Nitrophenyl phosphate phosphohydrolase (EC 3.1.3.1, 3.1.3.2, 3.1.3.41), encoded by WP_000953755.1.

Synthesis and degradation of ketone bodies
- H2O + Acetyl-CoA + Acetoacetyl-CoA -> CoA + H+ + HMG-CoA in the cytosol. acetyl-CoA:acetoacetyl-CoA C-acetyltransferase (thioester-hydrolysing, carboxymethyl-forming) (EC 2.3.3.10, 4.1.3.5), encoded by WP_000151982.1.

Pentose and glucuronate interconversions
- UTP + Glucose-1-phosphate -> PPi + UDP-glucose in the cytosol. UTP:alpha-D-glucose-1-phosphate uridylyltransferase (EC 2.7.7.9), encoded by WP_000721336.1.
- NADP + L-Lyxitol <-> NADPH + H+ + L-Arabinose in the cytosol. L-Arabitol:NADP+ 1-oxidoreductase (EC 1.1.1.21), encoded by WP_000453306.1 or WP_000931238.1.

1,3-propanediol biosynthesis (engineered)
- D-Glucose [extracellular] + H+ [extracellular] <-> D-Glucose [cytosol] + H+ [cytosol]. D-glucose transport in via proton symport, encoded by WP_001159898.1.

Carbon fixation pathways in prokaryotes
- NADPH + Acrylyl-CoA <-> NADP + Propionyl-CoA in the cytosol. propanoyl-CoA:NADP+ 2-oxidoreductase (EC 1.3.1.-, 1.3.1.84), encoded by WP_000573240.1 or WP_000481279.1.
- Fumarate + FADH2 -> FAD + Succinate + H+ in the cytosol. Succinate:(acceptor) oxidoreductase (EC 1.3.99.1), encoded by WP_000079317.1.

Lipoic acid metabolism
- ATP + Lipoate -> PPi + Lipoyl-AMP in the cytosol. ATP:lipoate adenylyltransferase (EC 2.7.7.63), encoded by WP_000668818.1 or WP_000280799.1.
- ATP + (R)-Lipoic acid -> PPi + Lipoyl-AMP in the cytosol. ATP:lipoate adenylyltransferase (EC 2.7.7.63), encoded by WP_000668818.1 or WP_000280799.1.

superoxide radicals degradation
- O2 + H2O2 -> 2 H+ + 2 O2- in the cytosol. Superoxide:superoxide oxidoreductase (EC 1.15.1.1), encoded by WP_000863556.1 or WP_000874681.1 or WP_000863556.1 or WP_000874681.1.

TCA cycle VII (acetate-producers)
- L-Malate + Ubiquinone-8 -> Oxaloacetate + Ubiquinol-8 in the cytosol. FAD-dependent malate dehydrogenase (EC 1.1.5.4, 1.1.99.16), encoded by WP_000211366.1 or WP_001130051.1.

Butirosin and neomycin biosynthesis
- NADPH + FMN + 2 H+ -> NADP + FMNH2 in the cytosol. FMNH2:NADP+ oxidoreductase (EC 1.5.1.-, 1.5.1.29, 1.5.1.38), encoded by WP_001287099.1.

Streptomycin biosynthesis
- H2O + Inositol 3-phosphate -> Phosphate + L-Inositol in the cytosol. 1D-myo-Inositol 3-phosphate phosphohydrolase (EC 3.1.3.25), encoded by WP_001240318.1.
- ATP + D-Glucose -> ADP + H+ + D-glucose-6-phosphate in the cytosol. ATP:D-glucose 6-phosphotransferase (EC 2.7.1.1, 2.7.1.2), encoded by WP_000161311.1.

Aminoacyl-tRNA biosynthesis
- ATP + L-Proline + tRNA(Pro) -> PPi + AMP + 2 H+ + L-Prolyl-tRNA(Pro) in the cytosol. L-Proline:tRNA(Pro) ligase (AMP-forming) (EC 6.1.1.15), encoded by WP_000814094.1.

rubber biosynthesis
- Isopentenyldiphosphate + Farnesyldiphosphate -> PPi + H+ + trans,trans,cis-Geranylgeranyl diphosphate in the cytosol. Farnesyl diphosphate:Isopentenyl diphosphate farnesyl cistransferase (EC 2.5.1.-), encoded by WP_000473699.1.

glycerol degradation V
- Phosphoenolpyruvate + Glycerone <-> Pyruvate + Glycerone-phosphate in the cytosol. Phosphoenolpyruvate:glycerone phosphotransferase (EC 2.7.1.121), encoded by WP_000976269.1 or WP_001124167.1 or WP_001124167.1 or WP_000867201.1 or WP_000437472.1.

heterolactic fermentation
- NAD + 6-Phospho-D-gluconate -> NADH + CO2 + D-Ribulose5-phosphate in the cytosol. rxn11040 (EC 1.1.1.343, 1.1.1.44), encoded by WP_000193707.1.

ATP biosynthesis
- ADP [cytosol] + Phosphate [cytosol] + 4 H+ [extracellular] <-> H2O [cytosol] + ATP [cytosol] + 3 H+ [cytosol]. F(1)-ATPase (EC 3.6.3.14, 7.1.2.2), encoded by WP_000140679.1 or WP_000349655.1 or WP_001048816.1 or (WP_000241344.1 and WP_000511135.1 and WP_001801792.1 and WP_000157603.1 and WP_001094394.1 and WP_000974881.1).

Tyrosine metabolism
- H+ + Fumarate + Acetoacetate <-> H2O + Fumarylacetoacetate in the cytosol. 4-fumarylacetoacetate fumarylhydrolase (EC 3.7.1.2), encoded by WP_000670752.1.
- Pyruvate + L-Tyrosine -> L-Alanine + p-hydroxyphenylpyruvate in the cytosol. L-tyrosine:pyruvate aminotransferase (EC 2.6.1.58), no gene assigned.

adenosylcobalamin biosynthesis II (aerobic)
- S-Adenosyl-L-methionine + UroporphyrinogenIII <-> S-Adenosyl-homocysteine + H+ + Precorrin 1 in the cytosol. S-adenosyl-L-methionine:uroporphyrinogen-III C-methyltransferase (EC 2.1.1.107), encoded by WP_000109877.1.
- S-Adenosyl-L-methionine + Precorrin 1 <-> S-Adenosyl-homocysteine + Precorrin 2 in the cytosol. S-adenosyl-L-methionine:precorrin-1 C-methyltransferase (EC 2.1.1.107), encoded by WP_000109877.1.

superpathway of methylglyoxal degradation
- D-Lactate + Ubiquinone-8 -> Pyruvate + Ubiquinol-8 in the cytosol. D-lactate dehydrogenase (EC 1.1.-.-, 1.1.2.4, 1.1.5.-), encoded by WP_000161545.1.

aerobic respiration I (cytochrome c)
- NADH + H+ + Ubiquinone-8 -> NAD + Ubiquinol-8 in the cytosol. dihydronicotinamide adenine dinucleotide-coenzyme Q reductase (EC 1.6.5.2, 1.6.5.3, 1.6.5.9), encoded by WP_000948295.1 or WP_000046076.1.
- Succinate + Ubiquinone-8 <-> Fumarate + Ubiquinol-8 in the cytosol. fumarate reductase complex (i.e. FRD, involved in anaerobic respiration, repressed in aerobic respiration) (EC 1.3.5.1, 1.3.99.1), encoded by WP_000139712.1 or WP_000818278.1 or WP_000079317.1.

ophiobolin F biosynthesis
- Isopentenyldiphosphate + Geranylgeranyl diphosphate -> PPi + H+ + pendp in the cytosol. geranylgeranyl-diphosphate:isopentenyl-diphosphate transtransferase (EC 2.5.1.81), encoded by WP_001096471.1 or WP_000450555.1.

Sulfur metabolism
- 3-phosphoadenylylsulfate + trdrd -> Adenosine 3-5-bisphosphate + H+ + Sulfite + trdox in the cytosol. adenosine 3',5'-bisphosphate,sulfite:oxidized-thioredoxin oxidoreductase (3'-phosphoadenosine-5'-phosphosulfate -forming) (EC 1.8.4.8), encoded by WP_001065801.1 or WP_000240663.1 or WP_001018928.1.
- 3 H2O + 3 NADP + H2S <-> 3 NADPH + 3 H+ + Sulfite in the cytosol. hydrogen-sulfide:NADP+ oxidoreductase (EC 1.8.1.2, 1.8.2.2), encoded by WP_000775150.1.

enterobacterial common antigen biosynthesis
- UDP-N-acetylglucosamine + Undecaprenylphosphate <-> UMP + Undecaprenyl diphospho N-acetyl-glucosamine in the cytosol. UDP-N-acetyl-D-glucosamine:undecaprenyl-phosphate N-acetyl-D-glucosamine phosphotransferase (EC 2.7.8.33), encoded by WP_000258150.1.

phenylmercury acetate degradation
- NADP + Hg <-> NADPH + H+ + Hg2+ in the cytosol. Hg:NADP+ oxidoreductase (EC 1.16.1.1), encoded by WP_000860592.1.

pyruvate to cytochrome bo oxidase electron transfer
- H2O + Pyruvate + Ubiquinone-8 -> CO2 + Acetate + Ubiquinol-8 in the cytosol. pyruvic (cytochrome b1) dehydrogenase (EC 1.2.2.2, 1.2.5.1), encoded by WP_001062663.1.

long-chain fatty acid activation
- ATP + CoA + ocdca -> PPi + AMP + H+ + strcoa in the cytosol. acyl-coenzyme A ligase (EC 6.2.1.3), encoded by WP_001008400.1 or WP_001100835.1.
- ATP + CoA + Myristic acid -> PPi + AMP + H+ + Myristoyl-CoA in the cytosol. acyl-coenzyme A ligase (EC 6.2.1.3), encoded by WP_001008400.1 or WP_001100835.1.

Styrene degradation
- H2O + Acrylamide -> NH3 + Acrylate in the cytosol. AMID5 (EC 3.5.1.4), encoded by WP_000867951.1.

superpathway of histidine, purine, and pyrimidine biosynthesis
- S-Dihydroorotate + Ubiquinone-8 -> Orotate + Ubiquinol-8 in the cytosol. (S)-dihydroorotate:quinone oxidoreductase (EC 1.3.3.1, 1.3.5.2), encoded by WP_000277419.1.

Lipopolysaccharide biosynthesis
- UDP-N-acetylglucosamine + H+ + HMA -> UDP-3-O-(beta-hydroxymyristoyl)-N-acetylglucosamine + ACP in the cytosol. (R)-3-Hydroxytetradecanoly-[acyl-carrier-protein]:UDP-N-acetyl-glucosamine 3-O-(3-hydroxytetradecanoyl)transferase (EC 2.3.1.129), encoded by WP_000426914.1.

9-decynoate biosynthesis
- ATP + Decanoate + ACP -> PPi + AMP + H+ + Decanoyl-ACP in the cytosol. acyl-[acyl-carrier-protein] synthetase  (n-C10:0) (EC 6.2.1.20), encoded by WP_000426914.1.

Tryptophan metabolism
- H2O + Indole-3-acetamide -> NH3 + Indoleacetate in the cytosol. Indole-3-acetamide amidohydrolase (EC 3.5.1.4), encoded by WP_000867951.1.
- 2-Amino-3-carboxymuconate semialdehyde -> H2O + Quinolinate in the cytosol. rxn02989, no gene assigned.

sedoheptulose bisphosphate bypass
- ATP + Sedoheptulose7-phosphate -> ADP + H+ + Sedoheptulose 1,7-bisphosphate in the cytosol. ATP:Sedoheptulose 7-phosphate 1-phosphotransferase (EC 2.7.1.11), encoded by WP_000717561.1.

pyruvate fermentation to ethanol II
- Pyruvate + H+ -> CO2 + Acetaldehyde in the cytosol. pyruvate carboxy-lyase (acetaldehyde-forming) (EC 4.1.1.1), encoded by WP_000813525.1.

pentose phosphate pathway (oxidative branch) I
- NADP + D-glucose-6-phosphate <-> NADPH + H+ + 6-phospho-D-glucono-1-5-lactone in the cytosol. D-glucose-6-phosphate:NADP+ 1-oxidoreductase (EC 1.1.1.363, 1.1.1.49), encoded by WP_000105070.1.

thiamine diphosphate biosynthesis I (E. coli)
- 2 H+ + 4-Amino-2-methyl-5-diphosphomethylpyrimidine + (2R,5Z)-4-methyl-5-[2-(phosphonatooxy)ethylidene]-2,5-dihydro-1,3-thiazole-2-carboxylate -> CO2 + PPi + Thiamine phosphate in the cytosol. thiamin phosphate synthase (EC 2.5.1.3), encoded by WP_000483153.1.

base-degraded thiamine salvage
- H2O + H+ + (4-amino-2-methylpyrimidin-5-yl)methanaminium <-> NH3 + Toxopyrimidine in the cytosol. 4-amino-5-aminomethyl-2-methylpyrimidine aminohydrolase (EC 3.5.99.2), encoded by WP_000396077.1.

bis(guanylyl molybdenum cofactor) biosynthesis
- H+ + Molybdopterin + Mo-molybdopterin <-> H2O + bis(molybdenum cofactor) in the cytosol. rxn41683_c0, encoded by WP_000643986.1.
- 2 GTP + bis(molybdenum cofactor) <-> 2 PPi + bis(guanylyl molybdopterin) cofactor in the cytosol. rxn44539_c0 (EC 2.7.7.77), encoded by WP_000643986.1.

biotin biosynthesis II
- L-Lysine + 8-Amino-7-oxononanoate <-> 7-8-Diaminononanoate + Allysine in the cytosol. L-lysine:8-amino-7-oxononanoate aminotransferase (EC 2.6.1.105), encoded by WP_001110061.1.

guanylyl molybdenum cofactor biosynthesis
- GTP + Mo-molybdopterin <-> PPi + MGD in the cytosol. MobA (EC 2.7.7.77), encoded by WP_000643986.1.

pyruvate fermentation to acetate and lactate I
- NAD + CoA + Pyruvate -> NADH + CO2 + Acetyl-CoA in the cytosol. pyruvate:NAD+ 2-oxidoreductase (CoA-acetylating) (EC 1.2.1.-, 1.2.1.M10, 1.2.4.1), encoded by WP_000260117.1 or WP_000035320.1 or WP_000068176.1 or WP_000863439.1.

arsenic detoxification (yeast)
- H+ [extracellular] + Arsenite [cytosol] <-> H+ [cytosol] + Arsenite [extracellular]. arsenite:proton antiport, encoded by WP_001838797.1 or WP_000989121.1.

Carotenoid biosynthesis
- FAD + 4,4'-Diaponeurosporene <-> FADH2 + (4E,6E,8E,10E,12E,14E,16E,18E,20E)-2,6,10,15,19,23-hexamethyltetracosa-2,4,6,8,10,12,14,16,18,20,22-undecaene in the cytosol. 4,4'-diapophytoene:FAD oxidoreductase (EC 1.3.8.2), encoded by WP_000686168.1.

UDP-N-acetyl-beta-L-fucosamine biosynthesis
- UDP-2-acetamido-2,6-dideoxy-beta-L-talose <-> UDP-2-acetamido-2,6-dideoxy-L-galactose(2-) in the cytosol. UDP-2-acetamido-2,6-dideoxy-beta-L-talose 2-epimerase (EC 5.1.3.28), encoded by WP_000413171.1.

L-lysine degradation VII
- H2O2 + 2-Oxo-6-aminocaproate -> H2O + CO2 + 5-Aminopentanoate in the cytosol. RXN-8243, no gene assigned.

Tropane, piperidine and pyridine alkaloid biosynthesis
- NADH + NH3 + H+ + Allysine -> H2O + NAD + L-Lysine in the cytosol. L-Lysine:NAD+ 6-oxidoreductase (deaminating) (EC 1.4.1.18), no gene assigned.

trehalose biosynthesis I
- UDP + Trehalose 6-phosphate -> UDP-glucose + D-glucose-6-phosphate in the cytosol. UDPglucose:D-glucose-6-phosphate 1-alpha-D-glucosyltransferase (EC 2.4.1.15), no gene assigned.

mixed acid fermentation
- Phosphate + Oxaloacetate -> Phosphoenolpyruvate + H2CO3 in the cytosol. phosphate:oxaloacetate carboxy-lyase (phosphorylating) (EC 4.1.1.31), no gene assigned.